Propanoate metabolism in Lactobacillus coryniformis subsp. coryniformis CECT 5711
Subsystem of AGORA 1.03 Lactobacillus coryniformis subsp. coryniformis CECT 5711, a genome-scale metabolic model of Lactobacillus coryniformis subsp. coryniformis CECT 5711. It holds 10 reactions and 19 genes.

- (S)-propane-1,2-diol => Water + Propanal in the cytosol. S Propane 1 2 diol dehydratase, encoded by g.25201.CDS.805 or g.25201.CDS.610 or g.25201.CDS.639.
- 2-Hydroxybutyrate + Nicotinamide adenine dinucleotide <=> 2-Oxobutanoate + proton + Nicotinamide adenine dinucleotide - reduced in the cytosol. 2-Hydroxybutyrate:NAD+ Oxidoreductase (EC 1.1.1.27), encoded by g.25201.CDS.2286 or g.25201.CDS.2593 or g.25201.CDS.2237 or g.25201.CDS.2346.
- 2-Oxobutanoate + Coenzyme A => Formate + Propanoyl-CoA in the cytosol. 2-Oxobutanoate formate lyase (EC 2.3.1, 2.3.1.54), encoded by g.25201.CDS.1826 or g.25201.CDS.428.
- hydrogenphosphate + Propanoyl-CoA => Coenzyme A + Propanoyl phosphate in the cytosol. Phosphate acetyltransferase (EC 2.3.1.222, 2.3.1.8), encoded by g.25201.CDS.862.
- ADP + Propanoyl phosphate <=> ATP + propionate in the cytosol. Propionate kinase (EC 2.7.2.15), encoded by g.25201.CDS.676 or g.25201.CDS.2268 or g.25201.CDS.1855 or g.25201.CDS.6.
- (S)-methylmalonyl-CoA(5-) + pyruvate <=> Oxaloacetate + Propanoyl-CoA in the cytosol. S 2 Methyl 3 oxopropanoyl CoA pyruvate carboxyltransferase, encoded by g.25201.CDS.1119.
- Malonyl-CoA + pyruvate <=> Acetyl-CoA + Oxaloacetate in the cytosol. Malonyl CoA pyruvate carboxytransferase, encoded by g.25201.CDS.1119.
- acetoacetate + ATP + Coenzyme A => Acetoacetyl-CoA + AMP + Diphosphate in the cytosol. Acetoacetyl Coenzyme A:Acetate Coa-Transferase (EC 6.2.1.16), encoded by unknown gene and (g.25201.CDS.1216 or g.25201.CDS.2610).
- Water + (S)-methylmalonyl-CoA(5-) => Methylmalonate + Coenzyme A + proton in the cytosol. (S)-Methylmalonyl-CoA hydrolase, encoded by g.25201.CDS.1698.
- Coenzyme A + 3-oxopropanoate + Nicotinamide adenine dinucleotide phosphate <=> proton + Malonyl-CoA + Nicotinamide adenine dinucleotide phosphate - reduced in the cytosol. 3-Oxopropanoate:NADP+ oxidoreductase (decarboxylating, CoA-acetylating), encoded by g.25201.CDS.2193.

Genes: g.25201.CDS.805, g.25201.CDS.610, g.25201.CDS.639, g.25201.CDS.2286, g.25201.CDS.2593, g.25201.CDS.2237, g.25201.CDS.2346, g.25201.CDS.1216, g.25201.CDS.2610, g.25201.CDS.1119, g.25201.CDS.1698, g.25201.CDS.2193, g.25201.CDS.1826, g.25201.CDS.428, g.25201.CDS.676, g.25201.CDS.2268, g.25201.CDS.1855, g.25201.CDS.6, g.25201.CDS.862